AGORA2 Escherichia coli PA15: Vitamin B12 metabolism
Organism: Escherichia coli PA15
20 reactions and 13 genes.

- adenosyl-cobyric acid + 1-Aminopropan-2-ol + ATP → Adenosyl cobinamide + ADP + H+ + phosphate in the cytosol. adenosylcobinamide-phosphate synthase (EC 6.3.1.10), encoded by 1005496.3.1621.peg.
- Adenosyl cobinamide + ATP → Adenosyl cobinamide phosphate + ADP + H+ in the cytosol. Adenosyl cobinamide kinase (EC 2.7.1.156), encoded by ECPA15_RS15465.
- Adenosyl cobinamide phosphate + GTP + H+ → Adenosine-GDP-cobinamide + Diphosphate in the cytosol. Adenosyl cobinamide phosphate guanyltransferase (EC 2.7.1.156), encoded by 1005496.3.2773_35.peg.
- Adenosine-GDP-cobinamide + N1-(alpha-D-ribosyl)-5,6-dimethylbenzimidazole → Adenosylcobalamin + GMP + H+ in the cytosol. Adenosylcobalamin 5-phosphate synthase (EC 3.1.3.73), encoded by 1005496.3.2772_37.peg.
- ATP + Cob(I)alamin + H+ ⇌ Adenosylcobalamin + triphosphate(5-) in the cytosol. cob(I)alamin adenosyltransferase (EC 2.5.1.17), no gene assigned.
- ATP + Cobinamide + H+ ⇌ Adenosyl cobinamide + triphosphate(5-) in the cytosol. Cobinamide adenyltransferase (EC 2.5.1.17), encoded by ECPA15_RS05165 or ECPA15_RS10930.
- Adenosyl cobinamide + GTP → Adenosyl cobinamide phosphate + GDP + H+ in the cytosol. Adenosyl cobinamide kinase (GTP) (EC 2.7.1.156), encoded by ECPA15_RS15465.
- adenosyl-cobyric acid + D-1-Aminopropan-2-ol O-phosphate + ATP → Adenosyl cobinamide phosphate + ADP + H+ + phosphate in the cytosol. adenosylcobinamide-phosphate synthase (EC 6.3.1.10), encoded by 1005496.3.1621.peg.
- S-Adenosyl-L-methionine + cobalt-precorrin 4 → S-Adenosyl-L-homocysteine + cobalt-precorrin 5 + H+ in the cytosol. precorrin-4 C11-methyltransferase (EC 2.1.1.133), no gene assigned.
- S-Adenosyl-L-methionine + Precorrin 1 ⇌ S-Adenosyl-L-homocysteine + dihydrosirohydrochlorin in the cytosol. S adenosyl L methionine precorrin 1 C methyltransferase, encoded by ECPA15_RS23650.
- S-Adenosyl-L-methionine + Uroporphyrinogen III ⇌ S-Adenosyl-L-homocysteine + H+ + Precorrin 1 in the cytosol. S adenosyl L methionine uroporphyrinogen III C methyltransferase, encoded by ECPA15_RS23650.
- dihydrosirohydrochlorin + NAD+ → H+ + NADH + sirohydrochlorin in the cytosol. sirohydrochlorin dehydrogenase (NAD) (EC 1.3.1.76, 2.1.1.107), encoded by 1005496.3.4336_1.peg or 1005496.3.4336_1.peg.
- Fe2+ + sirohydrochlorin → 3 H+ + Siroheme in the cytosol. sirohydrochlorin ferrochelatase (EC 2.1.1.107, 1.3.1.76, 4.99.1.4), encoded by ECPA15_RS23650.
- S-Adenosyl-L-methionine + cobalt-precorrin 5 + H2O → Acetaldehyde + S-Adenosyl-L-homocysteine + cobalt-precorrin 6 + H+ in the cytosol. precorrin-5 C1-methyltransferase (EC 2.1.1.-), no gene assigned.
- 2 S-Adenosyl-L-methionine + Coproporphyrinogen III → 2 CO2 + 2 5-Deoxyadenosine + 2 L-methionine + Protoporphyrinogen IX in the cytosol. Oxygen Independent coproporphyrinogen-III oxidase (EC 1.3.99.22), encoded by ECPA15_RS26700.
- 3 Fumarate + Protoporphyrinogen IX → Protoporphyrin + 3 Succinate in the cytosol. protoporphyrinogen oxidase (anaerobic) (EC 1.3.3.4), encoded by ECPA15_RS26640.
- 2 Cob(II)yrinate a,c diamide + NADH → 2 Cob(I)yrinate a,c diamide + H+ + NAD+ in the cytosol. cob(II)yrinic acid a,c-diamide reductase (EC 1.16.8.1), no gene assigned.
- ATP + Cob(I)yrinate a,c diamide + H+ → Adenosyl cobyrinate diamide + triphosphate(5-) in the cytosol. cob(I)yrinic acid a,c-diamide adenosyltransferase (EC 2.5.1.17), encoded by 1005496.3.1940_31.peg or 1005496.3.980_31.peg.
- ATP + L-threonine → ADP + H+ + L-Threonine O-3-phosphate in the cytosol. L threonine kinase (EC 2.7.1.177), no gene assigned.
- N1-(5-Phospho-alpha-D-ribosyl)-5,6-dimethylbenzimidazole + H2O → phosphate + N1-(alpha-D-ribosyl)-5,6-dimethylbenzimidazole in the cytosol. alpha-ribazole 5-phosphate phosphatase (EC 3.1.3.-), encoded by ECPA15_RS04715.

Genes: 1005496.3.2773_35.peg, 1005496.3.1621.peg, ECPA15_RS15465, 1005496.3.2772_37.peg, ECPA15_RS05165, ECPA15_RS10930, ECPA15_RS26700, 1005496.3.1940_31.peg, 1005496.3.980_31.peg, ECPA15_RS23650, ECPA15_RS26640, ECPA15_RS04715, 1005496.3.4336_1.peg